# Mycolic acid biosynthesis - Chlamydia psittaci WS/RT/E30
KEGG pathway cpst00074
Organism: Chlamydia psittaci WS/RT/E30 (Prokaryotes > Bacteria > Chlamydiota > Chlamydia)
Projected from a reference pathway through KEGG orthologs, so not all of it need apply to this organism.
Class: Metabolism > Lipid metabolism

Reactions:
* Malonyl-CoA + Acyl-carrier protein => Malonyl-[acyl-carrier protein]. Malonyl-CoA + Acyl-carrier protein <=> CoA + Malonyl-[acyl-carrier protein] (R01626, EC 2.3.1.39). Catalysed by [acyl-carrier-protein] S-malonyltransferase: fabD (B601_0531).
* Apo-[acyl-carrier protein] => Acyl-carrier protein. CoA + Apo-[acyl-carrier protein] <=> Adenosine 3',5'-bisphosphate + Acyl-carrier protein (R01625, EC 2.7.8.7). Catalysed by holo-[acyl-carrier protein] synthase: acpS (B601_0515).

Other genes on the map:
* acpP (B601_0533): acyl carrier protein [K02078]
